Pentose phosphate pathway in an organism or community that the file does not name
Subsystem of iIS312_Epimastigote_20260219_7166 (ranaabarghout/kinGEMs), a genome-scale metabolic model of an organism or community that the file does not name. It holds 19 reactions and 13 genes.
The model file names no subsystems; reactions are grouped by the subsystem or pathway that their identifiers have in BiGG, VMH, KEGG or MetaCyc, so a group may be only a fragment of its pathway.

1. Deoxyribokinase,glycosomal (DRBKg)
   ATP C10H12N5O13P3 + Deoxyribose C5H10O4 => 2-Deoxy-D-ribose 5-phosphate + ADP C10H12N5O10P2 + H+  (peroxisome/glyoxysome)
   Genes: TCDM_01953

2. Deoxyribose-phosphatealdolase,glycosomal (DRPArg)
   2-Deoxy-D-ribose 5-phosphate => Acetaldehyde + Glyceraldehyde 3-phosphate  (peroxisome/glyoxysome)

3. Ribokinase,glycosomal (RBKrg)
   ATP C10H12N5O13P3 + D-Ribose => ADP C10H12N5O10P2 + H+ + Alpha-D-Ribose 5-phosphate  (peroxisome/glyoxysome)
   Genes: TCDM_01953

4. Ribose-5-phosphateisomerase,glycosomal (RPIg)
   Alpha-D-Ribose 5-phosphate => D-Ribulose 5-phosphate  (peroxisome/glyoxysome)
   Genes: TCDM_14453

5. Ribulose5-phosphate3-epimerase,glycosomal (RPEg)
   D-Ribulose 5-phosphate => D-Xylulose 5-phosphate  (peroxisome/glyoxysome)
   Genes: TCDM_06074 Closed in the default model.

6. Transketolase,glycosomal (TKT2g)
   D-Erythrose 4-phosphate + D-Xylulose 5-phosphate => D-Fructose 6-phosphate + Glyceraldehyde 3-phosphate  (peroxisome/glyoxysome)
   Genes: TCDM_07253

7. Transketolase,glycosomal (TKT1g)
   Alpha-D-Ribose 5-phosphate + D-Xylulose 5-phosphate => Glyceraldehyde 3-phosphate + Sedoheptulose 7-phosphate  (peroxisome/glyoxysome)
   Genes: TCDM_07253

8. Phosphoribosylpyrophosphate synthetase (PRPPS_copy1), EC 2.7.6.1
   ATP C10H12N5O13P3 + Alpha-D-Ribose 5-phosphate => AMP C10H12N5O7P + H+ + 5-Phospho-alpha-D-ribose 1-diphosphate  (cytosol)
   Genes: TCDM_01624 or TCDM_02935 or TCDM_04347 or TCDM_07491

9. Beta-D-Glucose-6-phosphate NADP+ 1-oxoreductase (G6PBDH), EC 1.1.1.363, 1.1.1.49
   Beta D glucose 6 phosphate C6H11O9P + Nicotinamide adenine dinucleotide phosphate => 6-phospho-D-glucono-1,5-lactone + H+ + Nicotinamide adenine dinucleotide phosphate - reduced  (cytosol)
   Genes: TCDM_11676

10. 6-phosphogluconolactonase (PGL), EC 3.1.1.31
   6-phospho-D-glucono-1,5-lactone + H2O => 6-Phospho-D-gluconate + H+  (cytosol)
   Genes: TCDM_11574

11. Phosphogluconate dehydrogenase (GND), EC 1.1.1.44, 1.1.1.351
   6-Phospho-D-gluconate + Nicotinamide adenine dinucleotide phosphate => CO2 + Nicotinamide adenine dinucleotide phosphate - reduced + D-Ribulose 5-phosphate  (cytosol)
   Genes: TCDM_00158

12. Ribulose 5-phosphate 3-epimerase (RPE), EC 5.1.3.1
   D-Ribulose 5-phosphate => D-Xylulose 5-phosphate  (cytosol)
   Genes: TCDM_00120

13. Transketolase (TKT1), EC 2.2.1.1
   Alpha-D-Ribose 5-phosphate + D-Xylulose 5-phosphate => Glyceraldehyde 3-phosphate + Sedoheptulose 7-phosphate  (cytosol)
   Genes: TCDM_07253

14. Transaldolase (TALA), EC 2.2.1.2
   Glyceraldehyde 3-phosphate + Sedoheptulose 7-phosphate => D-Erythrose 4-phosphate + D-Fructose 6-phosphate  (cytosol)
   Genes: TCDM_08056

15. Transketolase (TKT2), EC 2.2.1.1
   D-Erythrose 4-phosphate + D-Xylulose 5-phosphate => D-Fructose 6-phosphate + Glyceraldehyde 3-phosphate  (cytosol)
   Genes: TCDM_07253

16. Glucose-6-phosphatedehydrogenase,glycosomal (G6PDHg)
   Beta D glucose 6 phosphate C6H11O9P + Nicotinamide adenine dinucleotide phosphate => 6-phospho-D-glucono-1,5-lactone + H+ + Nicotinamide adenine dinucleotide phosphate - reduced  (peroxisome/glyoxysome)
   Genes: TCDM_11676

17. 6-phosphogluconolactonase,glycosomal (PGLg)
   6-phospho-D-glucono-1,5-lactone + H2O => 6-Phospho-D-gluconate + H+  (peroxisome/glyoxysome)
   Genes: TCDM_11574

18. Ribose-5-phosphate isomerase (RPI), EC 5.3.1.6
   Alpha-D-Ribose 5-phosphate => D-Ribulose 5-phosphate  (cytosol)
   Genes: TCDM_14453

19. Gluconatekinase,glycosomal (GNKg)
   ATP C10H12N5O13P3 + D Gluconate C6H11O7 => 6-Phospho-D-gluconate + ADP C10H12N5O10P2 + H+  (peroxisome/glyoxysome)

Genes: TCDM_07253, TCDM_14453, TCDM_01953, TCDM_06074, TCDM_00158, TCDM_08056, TCDM_11574, TCDM_01624, TCDM_02935, TCDM_04347, TCDM_07491, TCDM_11676, TCDM_00120